Metabolic pathways - Apis cerana (Asiatic honeybee) (part 8 of 9)
KEGG pathway acer01100
Organism: Apis cerana (Asiatic honeybee) (Eukaryotes > Animals > Insects > Hymenoptera)
Derived from the reference map by orthology, which does not show that the pathway is active here.

## Further reactions
* sn-Glycerol 3-phosphate <=> Glycerone phosphate. sn-Glycerol 3-phosphate + NAD+ <=> Glycerone phosphate + NADH + H+ (R00842, EC 1.1.1.8). Catalysed by glycerol-3-phosphate dehydrogenase (NAD+): Gpdh1 (107995634), 107995646.
* sn-Glycerol 3-phosphate <=> Glycerol. ATP + Glycerol <=> ADP + sn-Glycerol 3-phosphate (R00847, EC 2.7.1.30). Catalysed by glycerol kinase: 107997197, Gk1 (107998160), 108003660, 108004457.
* sn-Glycerol 3-phosphate <=> Glycerone phosphate. sn-Glycerol 3-phosphate + FAD <=> Glycerone phosphate + FADH2 (R00848, EC 1.1.5.3). Catalysed by glycerol-3-phosphate dehydrogenase: Gpo1 (108003916).
* Acylglycerone phosphate <=> O-Alkylglycerone phosphate. Acylglycerone phosphate + Long-chain alcohol <=> O-Alkylglycerone phosphate + Long-chain acid anion (R04311, EC 2.5.1.26). Catalysed by alkyldihydroxyacetonephosphate synthase: Agps (107992766).
* 1-Alkyl-2-acetyl-sn-glycerol <=> 2-Acetyl-1-alkyl-sn-glycero-3-phosphocholine. CDP-choline + 1-Alkyl-2-acetyl-sn-glycerol <=> CMP + 2-Acetyl-1-alkyl-sn-glycero-3-phosphocholine (R04321, EC 2.7.8.2). Catalysed by choline/ethanolamine phosphotransferase: bbc.
* 2-Acetyl-1-alkyl-sn-glycero-3-phosphocholine <=> 1-Organyl-2-lyso-sn-glycero-3-phosphocholine. Acetyl-CoA + 1-Organyl-2-lyso-sn-glycero-3-phosphocholine <=> CoA + 2-Acetyl-1-alkyl-sn-glycero-3-phosphocholine (R03437, EC 2.3.1.67). Catalysed by lysophosphatidylcholine acyltransferase / lyso-PAF acetyltransferase: LPCAT (107999391).
* 1-Organyl-2-lyso-sn-glycero-3-phosphocholine <=> 1-Radyl-2-acyl-sn-glycero-3-phosphocholine. Acyl-CoA + 1-Organyl-2-lyso-sn-glycero-3-phosphocholine <=> CoA + 1-Radyl-2-acyl-sn-glycero-3-phosphocholine (R03438, EC 2.3.1.23). Catalysed by lysophosphatidylcholine acyltransferase / lyso-PAF acetyltransferase: LPCAT.
* 1-Organyl-2-lyso-sn-glycero-3-phosphocholine <=> 1-Radyl-2-acyl-sn-glycero-3-phosphocholine. 1-Radyl-2-acyl-sn-glycero-3-phosphocholine + H2O <=> 1-Organyl-2-lyso-sn-glycero-3-phosphocholine + Carboxylate (R07387, EC 3.1.1.4). Catalysed by secretory phospholipase A2: 107994340, GXIVsPLA2, 107995275, Pla2, 107999396, 108002478; calcium-independent phospholipase A2: iPLA2-VIA.
* 2-Acetyl-1-alkyl-sn-glycero-3-phosphocholine <=> 1-Organyl-2-lyso-sn-glycero-3-phosphocholine. 2-Acetyl-1-alkyl-sn-glycero-3-phosphocholine + H2O <=> 1-Organyl-2-lyso-sn-glycero-3-phosphocholine + Acetate (R04452, EC 3.1.1.47). Catalysed by platelet-activating factor acetylhydrolase IB subunit alpha: Lis-1 (107999135).
* 1,2-Diacyl-sn-glycerol <=> Phosphatidate. ATP + 1,2-Diacyl-sn-glycerol <=> ADP + Phosphatidate (R02240, EC 2.7.1.107). Catalysed by diacylglycerol kinase (ATP): rdgA (107993487), Dgk (107994021), 107995651, 108002196, Dgkepsilon (108003373).
* N-Acetyl-D-glucosamine 6-phosphate <=> D-Glucosamine 6-phosphate. N-Acetyl-D-glucosamine 6-phosphate + H2O <=> D-Glucosamine 6-phosphate + Acetate (R02059, EC 3.5.1.25). Catalysed by N-acetylglucosamine-6-phosphate deacetylase: 107994086.
* cis-4-Hydroxy-D-proline <=> 1-Pyrroline-4-hydroxy-2-carboxylate. cis-4-Hydroxy-D-proline + Oxygen <=> 1-Pyrroline-4-hydroxy-2-carboxylate + Hydrogen peroxide (R04221, EC 1.4.3.3). Catalysed by D-amino-acid oxidase: 108002807.
* 3-(Methylthio)propanoate <=> 1,2-Dihydroxy-5-(methylthio)pent-1-en-3-one. 1,2-Dihydroxy-5-(methylthio)pent-1-en-3-one + Oxygen <=> 3-(Methylthio)propanoate + Formate + CO (R07363, EC 1.13.11.53). Catalysed by 1,2-dihydroxy-3-keto-5-methylthiopentene dioxygenase: Adi1.
* Phytic acid <=> 1-Diphosinositol pentakisphosphate. ATP + Phytic acid <=> ADP + 1-Diphosinositol pentakisphosphate (R05799, EC 2.7.4.24). Catalysed by inositol-hexakisphosphate/diphosphoinositol-pentakisphosphate 1-kinase: l(1)G0196 (108003140).
* 1-Diphosinositol pentakisphosphate <=> 1D-myo-Inositol 1,5-bis(diphosphate) 2,3,4,6-tetrakisphosphate. ATP + 1-Diphosinositol pentakisphosphate <=> ADP + 1D-myo-Inositol 1,5-bis(diphosphate) 2,3,4,6-tetrakisphosphate (R10548, EC 2.7.4.21). Catalysed by inositol-hexakisphosphate 5-kinase: Ip6k (107997525).
* Phytic acid <=> 5-PP-InsP5. ATP + Phytic acid <=> ADP + 5-PP-InsP5 (R09087, EC 2.7.4.21). Catalysed by inositol-hexakisphosphate 5-kinase: Ip6k.
* 5-PP-InsP5 <=> 1D-myo-Inositol 1,5-bis(diphosphate) 2,3,4,6-tetrakisphosphate. ATP + 5-PP-InsP5 <=> ADP + 1D-myo-Inositol 1,5-bis(diphosphate) 2,3,4,6-tetrakisphosphate (R08964, EC 2.7.4.24). Catalysed by inositol-hexakisphosphate/diphosphoinositol-pentakisphosphate 1-kinase: l(1)G0196.
* 1-Acylglycerol <=> 1-Acyl-sn-glycerol 3-phosphate. ATP + 1-Acylglycerol <=> ADP + 1-Acyl-sn-glycerol 3-phosphate (R02757, EC 2.7.1.94). Catalysed by acylglycerol kinase: Mulk (108003642).
* 1-Acylglycerol <=> 1,2-Diacyl-sn-glycerol. Acyl-CoA + 1-Acylglycerol <=> CoA + 1,2-Diacyl-sn-glycerol (R03755, EC 2.3.1.22). Catalysed by 2-acylglycerol O-acyltransferase 1: 108000077.
* 1-Acylglycerol <=> 1,2-Diacyl-sn-glycerol. 2,3-Dehydroacyl-CoA + 1-Acylglycerol <=> CoA + 1,2-Diacyl-sn-glycerol (R03756, EC 2.3.1.22). Catalysed by 2-acylglycerol O-acyltransferase 1: 108000077.
* Globotriaosylceramide <=> Globoside. H2O + Globoside <=> N-Acetyl-D-galactosamine + Globotriaosylceramide (R05963, EC 3.2.1.52). Catalysed by hexosaminidase: 107992878, Hexo1.
* Globoside <=> IV4-alpha-Gal-Gb4Cer. UDP-D-galactose + Globoside <=> UDP + IV4-alpha-Gal-Gb4Cer (R11376, EC 2.4.1.228). Catalysed by lactosylceramide 4-alpha-galactosyltransferase: 108001242, 108001243, 114577964.
* NORint <=> NOR2 antigen. UDP-D-galactose + NORint <=> UDP + NOR2 antigen (R11377, EC 2.4.1.228). Catalysed by lactosylceramide 4-alpha-galactosyltransferase: 108001242, 108001243, 114577964.
* GM2 <=> GM1. GM1 + H2O <=> GM2 + D-Galactose (R06010, EC 3.2.1.23). Catalysed by beta-galactosidase: 107999782.
* GM3 <=> GM2. GM2 + H2O <=> GM3 + N-Acetyl-D-galactosamine (R06004, EC 3.2.1.52). Catalysed by hexosaminidase: 107992878, Hexo1.
* Phosphatidylethanolamine <=> Phosphatidate. Phosphatidylethanolamine + H2O <=> Ethanolamine + Phosphatidate (R02051, EC 3.1.4.4). Catalysed by phospholipase D1/2: Pld; phospholipase D3/4: 107994052.
* CDP-diacylglycerol <=> Phosphatidylglycerophosphate. CDP-diacylglycerol + sn-Glycerol 3-phosphate <=> CMP + Phosphatidylglycerophosphate (R01801, EC 2.7.8.5). Catalysed by CDP-diacylglycerol---glycerol-3-phosphate 3-phosphatidyltransferase: PGS1 (108004455).
* CDP-diacylglycerol + Phosphatidylglycerol <=> Cardiolipin. Phosphatidylglycerol + CDP-diacylglycerol <=> Cardiolipin + CMP (R02030, EC 2.7.8.41). Catalysed by cardiolipin synthase (CMP-forming): CLS (107994358).
* D-Glucose 6-phosphate <=> D-Glucose. ATP + D-Glucose <=> ADP + D-Glucose 6-phosphate (R00299, EC 2.7.1.1). Catalysed by hexokinase: 107999784, Hex-A.
* D-Glucose 6-phosphate <=> D-Fructose 6-phosphate (R00771, EC 5.3.1.9). Catalysed by glucose-6-phosphate isomerase: Pgi.
* D-Glucose 6-phosphate <=> 1D-myo-Inositol 3-phosphate (R07324, EC 5.5.1.4). Catalysed by myo-inositol-1-phosphate synthase: Inos (108003032).
* D-Ornithine <=> 5-Amino-2-oxopentanoic acid. D-Ornithine + H2O + Oxygen <=> 5-Amino-2-oxopentanoic acid + Ammonia + Hydrogen peroxide (R02457, EC 1.4.3.3). Catalysed by D-amino-acid oxidase: 108002807.
* Lactosylceramide <=> Glucosylceramide. Lactosylceramide + H2O <=> Glucosylceramide + D-Galactose (R03355, EC 3.2.1.23). Catalysed by beta-galactosidase: 107999782.
* Lactosylceramide sulfate <=> Gangliotriaosylceramide-II3 sulfate. Gangliotriaosylceramide-II3 sulfate + H2O <=> Lactosylceramide sulfate + N-Acetyl-D-galactosamine (R12963, EC 3.2.1.52). Catalysed by hexosaminidase: 107992878, Hexo1.
* Glutathione <=> Cys-Gly. Glutathione + H2O <=> Cys-Gly + L-Glutamate (R00494, EC 3.4.19.13). Catalysed by gamma-glutamyltranspeptidase / glutathione hydrolase / leukotriene-C4 hydrolase: 107998234, 107998751.
* Cys-Gly <=> Glycine + L-Cysteine. Cys-Gly + H2O <=> L-Cysteine + Glycine (R00899, EC 3.4.11.1, 3.4.11.2). Catalysed by leucyl aminopeptidase: Dip-B (107996302); aminopeptidase N: superdeath (107999228), 107999359, 107999471.
* Glutathione <=> (5-L-Glutamyl)-L-amino acid. Glutathione + L-Amino acid <=> Cys-Gly + (5-L-Glutamyl)-L-amino acid (R01262, EC 2.3.2.2). Catalysed by gamma-glutamyltranspeptidase / glutathione hydrolase / leukotriene-C4 hydrolase: 107998234, 107998751.
* (5-L-Glutamyl)-L-amino acid <=> 5-Oxoproline. (5-L-Glutamyl)-L-amino acid <=> 5-Oxoproline + L-Amino acid (R03749, EC 4.3.2.9). Catalysed by gamma-glutamylcyclotransferase: 108000680.
* Glutathione <=> R-S-Glutathione. RX + Glutathione <=> Halide + R-S-Glutathione (R03522, EC 2.5.1.18). Catalysed by glutathione S-transferase: GstD1 (107997421), 107997424, 108002170, 108002517, 108002764, gfzf (108003372), 114577014; prostaglandin-H2 D-isomerase / glutathione transferase: GstS1 (107995430), 107995433, GstS4 (108000191).
* R-S-Glutathione <=> R-S-Cysteinylglycine. R-S-Glutathione + H2O <=> R-S-Cysteinylglycine + L-Glutamate (R03916, EC 2.3.2.2). Catalysed by gamma-glutamyltranspeptidase / glutathione hydrolase / leukotriene-C4 hydrolase: 107998234, 107998751.
* R-S-Cysteinylglycine <=> S-Substituted L-cysteine. R-S-Cysteinylglycine + H2O <=> S-Substituted L-cysteine + Glycine (R04951, EC 3.4.11.1, 3.4.11.2). Catalysed by leucyl aminopeptidase: Dip-B; aminopeptidase N: superdeath, 107999359, 107999471.
* Glutathione <=> 5-Oxoproline + Cys-Gly. Glutathione <=> Cys-Gly + 5-Oxoproline (R11861, EC 4.3.2.7). Catalysed by glutathione-specific gamma-glutamylcyclotransferase: 107995173, 108000407.
* Glutathione disulfide <=> Glutathione. Insulin + 2 Glutathione <=> Reduced insulin + Glutathione disulfide (R02824, EC 1.8.4.2). Catalysed by protein-disulfide reductase (glutathione): 114578051.
* Glutathione disulfide <=> Glutathione. Lipid hydroperoxide + 2 Glutathione <=> Lipid + Glutathione disulfide + 2 H2O (R03167, EC 1.11.1.12). Catalysed by phospholipid-hydroperoxide glutathione peroxidase: 107994450.
* Glutathione disulfide <=> Glutathione. Protein dithiol + Glutathione disulfide <=> Protein disulfide + 2 Glutathione (R03915, EC 1.8.4.2). Catalysed by protein-disulfide reductase (glutathione): 114578051.
* Glutathione disulfide <=> Glutathione. Pyrimidodiazepine + Glutathione disulfide + H2O <=> 6-Pyruvoyltetrahydropterin + 2 Glutathione (R03984, EC 1.5.4.1). Catalysed by pyrimidodiazepine synthase: 108001760.
* Glutathione disulfide <=> Glutathione. 2 Glutathione + ROOH <=> Glutathione disulfide + H2O + ROH (R12578, EC 1.11.1.27). Catalysed by peroxiredoxin 6: Prx6a.
* Lc4Cer <=> IV2Fuc-Lc4Cer. GDP-L-fucose + Lc4Cer <=> GDP + IV2Fuc-Lc4Cer (R06156, EC 2.4.1.69). Catalysed by galactoside 2-L-fucosyltransferase 1/2: 107996340.
* (Gal)3 (Glc)1 (GlcNAc)1 (Cer)1 <=> Type IB glycolipid. GDP-L-fucose + G00038 <=> GDP + Type IB glycolipid (R06170, EC 2.4.1.69). Catalysed by galactoside 2-L-fucosyltransferase 1/2: 107996340.
* IV3Gala-nLc4-Cer <=> Type II B antigen. GDP-L-fucose + IV3Gala-nLc4-Cer <=> GDP + Type II B antigen (R06027, EC 2.4.1.-). Catalysed by galactoside 2-L-fucosyltransferase 1/2: 107996340.
* Paragloboside <=> IV2Fuc-nLc4Cer. GDP-L-fucose + Paragloboside <=> GDP + IV2Fuc-nLc4Cer (R06024, EC 2.4.1.69). Catalysed by galactoside 2-L-fucosyltransferase 1/2: 107996340.
* Paragloboside <=> IV4Gala-nLc4-Cer. UDP-D-galactose + Paragloboside <=> UDP + IV4Gala-nLc4-Cer (R11375, EC 2.4.1.228). Catalysed by lactosylceramide 4-alpha-galactosyltransferase: 108001242, 108001243, 114577964.
* Dolichyl diphosphate <=> Dolichyl phosphate. Dolichyl diphosphate + H2O <=> Dolichyl phosphate + Orthophosphate (R01004, EC 3.6.1.43). Catalysed by dolichyldiphosphatase: 108003102.
* Pyridoxal <=> Pyridoxal phosphate. Pyridoxal phosphate + H2O <=> Pyridoxal + Orthophosphate (R00173, EC 3.1.3.74). Catalysed by pyridoxal phosphate phosphatase PHOSPHO2: 107999726.
* L-Asparagine <=> L-Aspartate. L-Asparagine + H2O <=> L-Aspartate + Ammonia (R00485, EC 3.5.1.1). Catalysed by L-asparaginase / beta-aspartyl-peptidase: 108000756, 108002322.
* L-Asparagine <=> L-Aspartate. ATP + L-Aspartate + L-Glutamine + H2O <=> AMP + Diphosphate + L-Asparagine + L-Glutamate (R00578, EC 6.3.5.4). Catalysed by asparagine synthase (glutamine-hydrolysing): AsnS (107999638).
* IDP <=> IMP. IDP + H2O <=> IMP + Orthophosphate (R00961, EC 3.6.1.6). Catalysed by ectonucleoside triphosphate diphosphohydrolase 5/6: 108001951; soluble calcium-activated nucleotidase 1: 108002375.
* ITP <=> IMP. ITP + H2O <=> IMP + Diphosphate (R00720, EC 3.6.1.66). Catalysed by XTP/dITP diphosphohydrolase: 107998791.
* ITP <=> IDP. ATP + IDP <=> ADP + ITP (R00722, EC 2.7.4.6). Catalysed by nucleoside-diphosphate kinase: 107995391, nmdyn-D7, awd.
* Ethanol <=> Acetaldehyde. Ethanol + NADP+ <=> Acetaldehyde + NADPH + H+ (R00746, EC 1.1.1.2). Catalysed by alcohol dehydrogenase (NADP+): 107999806, 108001737.
* Ethanol <=> Acetaldehyde. Ethanol + NAD+ <=> Acetaldehyde + NADH + H+ (R00754, EC 1.1.1.1). Catalysed by S-(hydroxymethyl)glutathione dehydrogenase / alcohol dehydrogenase: Fdh.
* D-Sorbitol <=> D-Fructose. D-Sorbitol + NAD+ <=> D-Fructose + NADH + H+ (R00875, EC 1.1.1.14). Catalysed by L-iditol 2-dehydrogenase: 107999724.
* P1,P4-Bis(5'-uridyl) tetraphosphate <=> UTP. P1,P4-Bis(5'-uridyl) tetraphosphate + H2O <=> UTP + UMP (R00969, EC 3.6.1.17). Catalysed by bis(5'-nucleosidyl)-tetraphosphatase: Apf.
* Dolichyl phosphate D-mannose <=> GDP-mannose + Dolichyl phosphate. GDP-mannose + Dolichyl phosphate <=> GDP + Dolichyl phosphate D-mannose (R01009, EC 2.4.1.83). Catalysed by dolichol-phosphate mannosyltransferase: Dpm1 (108001830).
* D-Ribose <=> D-Ribose 5-phosphate. ATP + D-Ribose <=> ADP + D-Ribose 5-phosphate (R01051, EC 2.7.1.15). Catalysed by ribokinase: 107992429.
* ADP-ribose <=> D-Ribose 5-phosphate. ADP-ribose + H2O <=> AMP + D-Ribose 5-phosphate (R01054, EC 3.6.1.13). Catalysed by ADP-ribose diphosphatase: 107997530.
* Histamine <=> L-Histidine. L-Histidine <=> Histamine + CO2 (R01167, EC 4.1.1.22). Catalysed by histidine decarboxylase: Hdc (108003560).
* P1,P4-Bis(5'-guanosyl) tetraphosphate <=> GTP. P1,P4-Bis(5'-guanosyl) tetraphosphate + H2O <=> GTP + GMP (R01232, EC 3.6.1.17). Catalysed by bis(5'-nucleosidyl)-tetraphosphatase: Apf.
* 2-Oxosuccinamate <=> Oxaloacetate. 2-Oxosuccinamate + H2O <=> Oxaloacetate + Ammonia (R00348, EC 3.5.1.3). Catalysed by omega-amidase: 108002678.
* Acyl-[acyl-carrier protein] <=> trans-2,3-Dehydroacyl-[acyl-carrier protein]. Acyl-[acyl-carrier protein] + NADP+ <=> trans-2,3-Dehydroacyl-[acyl-carrier protein] + NADPH + H+ (R01404, EC 1.3.1.-). Catalysed by fatty acid synthase, animal type: 107993563, FASN1; mitochondrial enoyl-[acyl-carrier protein] reductase / trans-2-enoyl-CoA reductase: 108004145.
* D-Xylose <=> D-Xylonolactone. D-Xylose + NADP+ <=> D-Xylonolactone + NADPH + H+ (R01430, EC 1.1.1.179). Catalysed by dihydrodiol dehydrogenase / D-xylose 1-dehydrogenase (NADP): 107997386.
* D-Xylose <=> Xylitol. Xylitol + NADP+ <=> D-Xylose + NADPH + H+ (R01431, EC 1.1.1.21). Catalysed by aldehyde reductase: 107996254, 107996296, 107996297.
* Cob(I)alamin <=> Cobamide coenzyme. ATP + Cob(I)alamin <=> Triphosphate + Cobamide coenzyme (R01492, EC 2.5.1.17). Catalysed by cob(I)alamin adenosyltransferase: 107999965.
* Deoxycytidine <=> dCMP. dCMP + H2O <=> Deoxycytidine + Orthophosphate (R01664, EC 3.1.3.5). Catalysed by 5'-nucleotidase: Nt5b; 5'-nucleotidase: 107993043, 108001036.
* Deoxycytidine <=> dCMP. ATP + Deoxycytidine <=> ADP + dCMP (R01666, EC 2.7.1.145). Catalysed by deoxynucleoside kinase: dnk.
* Pyridoxal <=> Pyridoxamine. Pyridoxamine + H2O + Oxygen <=> Pyridoxal + Ammonia + Hydrogen peroxide (R01710, EC 1.4.3.5). Catalysed by pyridoxamine 5'-phosphate oxidase: 108002612, 108004053.
* Pyridoxal <=> Pyridoxine. Pyridoxine + Oxygen <=> Pyridoxal + Hydrogen peroxide (R01711, EC 1.4.3.5). Catalysed by pyridoxamine 5'-phosphate oxidase: 108002612, 108004053.
* (R)-S-Lactoylglutathione <=> (R)-Lactate. (R)-S-Lactoylglutathione + H2O <=> Glutathione + (R)-Lactate (R01736, EC 3.1.2.6). Catalysed by hydroxyacylglutathione hydrolase: 107999364.
* D-Sorbitol <=> alpha-D-Glucose. D-Sorbitol + NADP+ <=> alpha-D-Glucose + NADPH + H+ (R01787, EC 1.1.1.21). Catalysed by aldehyde reductase: 107996254, 107996296, 107996297.
* D-Glucosamine <=> D-Glucosamine 6-phosphate. ATP + D-Glucosamine <=> ADP + D-Glucosamine 6-phosphate (R01961, EC 2.7.1.1). Catalysed by hexokinase: 107999784, Hex-A.
* Imidazole-4-acetaldehyde <=> Imidazole-4-acetate. Imidazole-4-acetaldehyde + NAD+ + H2O <=> Imidazole-4-acetate + NADH + H+ (R04065, EC 1.2.1.3). Catalysed by aldehyde dehydrogenase (NAD+): Aldh, 108000434; aldehyde dehydrogenase family 7 member A1: Aldh7A1.
* N-Methylhistamine <=> Methylimidazole acetaldehyde. N-Methylhistamine + H2O + Oxygen <=> Methylimidazole acetaldehyde + Ammonia + Hydrogen peroxide (R04674, EC 1.4.3.4). Catalysed by monoamine oxidase: 107999746.
* Methylimidazole acetaldehyde <=> Methylimidazoleacetic acid. Methylimidazole acetaldehyde + NAD+ + H2O <=> Methylimidazoleacetic acid + NADH + H+ (R04996, EC 1.2.1.5). Catalysed by aldehyde dehydrogenase (NAD(P)+): Aldh-III.
* 5alpha-Pregnane-3,20-dione <=> Progesterone. 5alpha-Pregnane-3,20-dione + NADP+ <=> Progesterone + NADPH + H+ (R02208, EC 1.3.1.22). Catalysed by 3-oxo-5-alpha-steroid 4-dehydrogenase 3 / polyprenol reductase: 107994914.
* Arachidonate <=> Phosphatidylcholine. Phosphatidylcholine + H2O <=> 1-Acyl-sn-glycero-3-phosphocholine + Arachidonate (R01317, EC 3.1.1.4). Catalysed by secretory phospholipase A2: 107994340, GXIVsPLA2, 107995275, Pla2, 107999396, 108002478; calcium-independent phospholipase A2: iPLA2-VIA.
* Prostaglandin D2 <=> Prostaglandin H2. Prostaglandin H2 <=> Prostaglandin D2 (R02266, EC 5.3.99.2). Catalysed by prostaglandin-H2 D-isomerase / glutathione transferase: GstS1, 107995433, GstS4.
* Nicotinamide-beta-riboside <=> Nicotinamide. Nicotinamide-beta-riboside + Orthophosphate <=> Nicotinamide + alpha-D-Ribose 1-phosphate (R02294, EC 2.4.2.1). Catalysed by purine-nucleoside phosphorylase: 107992440.
* Nicotinamide-beta-riboside <=> Nicotinamide D-ribonucleotide. Nicotinamide D-ribonucleotide + H2O <=> Nicotinamide-beta-riboside + Orthophosphate (R02323, EC 3.1.3.5). Catalysed by 5'-nucleotidase: Nt5b; 5'-nucleotidase: 107993043, 108001036.
* Nicotinamide-beta-riboside <=> Nicotinamide D-ribonucleotide. ATP + Nicotinamide-beta-riboside <=> ADP + Nicotinamide D-ribonucleotide (R02324, EC 2.7.1.22). Catalysed by nicotinamide/nicotinate riboside kinase: Nrk1.
* Bilirubin <=> Bilirubin beta-diglucuronide. 2 UDP-glucuronate + Bilirubin <=> 2 UDP + Bilirubin beta-diglucuronide (R02389, EC 2.4.1.17). Catalysed by glucuronosyltransferase: 107995442, 107996144, 107997717, 107997718, 107997719, 107998322, 108000060, 108001852, 108001967, 108002185.
* Bilirubin <=> Biliverdin. Bilirubin + NAD+ <=> Biliverdin + NADH + H+ (R02391, EC 1.3.1.24). Catalysed by biliverdin reductase / flavin reductase: 107994237.
* Bilirubin <=> Biliverdin. Bilirubin + NADP+ <=> Biliverdin + NADPH + H+ (R02393, EC 1.3.1.24). Catalysed by biliverdin reductase / flavin reductase: 107994237.
* Cysteamine <=> Hypotaurine. Cysteamine + Oxygen <=> Hypotaurine (R02467, EC 1.13.11.19). Catalysed by cysteamine dioxygenase: 107993536.
* Deoxycytidine <=> Deoxyuridine. Deoxycytidine + H2O <=> Deoxyuridine + Ammonia (R02485, EC 3.5.4.5). Catalysed by cytidine deaminase: 107995866.
* Deoxyuridine <=> dUMP. ATP + Deoxyuridine <=> ADP + dUMP (R02099, EC 2.7.1.145). Catalysed by deoxynucleoside kinase: dnk.
* Deoxyuridine <=> dUMP. dUMP + H2O <=> Deoxyuridine + Orthophosphate (R02102, EC 3.1.3.5). Catalysed by 5'-nucleotidase: Nt5b; 5'-nucleotidase: 107993043, 108001036.
* Deoxyuridine <=> Uracil. Deoxyuridine + Orthophosphate <=> Uracil + 2-Deoxy-D-ribose 1-phosphate (R02484, EC 2.4.2.3, 2.4.2.1). Catalysed by uridine phosphorylase: 107993197; purine-nucleoside phosphorylase: 107992440.
* Cinnamoyl-CoA <=> trans-Cinnamate. ATP + trans-Cinnamate + CoA <=> AMP + Diphosphate + Cinnamoyl-CoA (R02255, EC 6.2.1.12). Catalysed by 4-coumarate--CoA ligase: 107994227, 107994412.
* (R)-Lactaldehyde <=> Methylglyoxal. (R)-Lactaldehyde + NAD+ <=> Methylglyoxal + NADH + H+ (R02527, EC 1.1.1.79). Catalysed by glyoxylate/hydroxypyruvate reductase: 107997694, 107998887.
* (R)-S-Lactoylglutathione <=> Methylglyoxal. (R)-S-Lactoylglutathione <=> Glutathione + Methylglyoxal (R02530, EC 4.4.1.5). Catalysed by lactoylglutathione lyase: 107996905.
* Prostaglandin F2alpha <=> Prostaglandin E2. Prostaglandin F2alpha + NADP+ <=> Prostaglandin E2 + NADPH + H+ (R02581, EC 1.1.1.184, 1.1.1.189). Catalysed by carbonyl reductase 1: 107992424.
* Prostaglandin E2 <=> Prostaglandin H2. Prostaglandin H2 <=> Prostaglandin E2 (R02265, EC 5.3.99.3). Catalysed by microsomal prostaglandin-E synthase 2: Su(P) (108003051); cytosolic prostaglandin-E synthase: p23 (108000227).
* N-Trimethyl-2-aminoethylphosphonate <=> CMP-N-trimethyl-2-aminoethylphosphonate. CTP + N-Trimethyl-2-aminoethylphosphonate <=> Diphosphate + CMP-N-trimethyl-2-aminoethylphosphonate (R02590, EC 2.7.7.15). Catalysed by choline-phosphate cytidylyltransferase: 108003277.
* CMP-N-trimethyl-2-aminoethylphosphonate <=> Diacylglyceryl-N-trimethyl-2-aminoethylphosphonate. CMP-N-trimethyl-2-aminoethylphosphonate + 1,2-Diacyl-sn-glycerol <=> CMP + Diacylglyceryl-N-trimethyl-2-aminoethylphosphonate (R04922, EC 2.7.8.2). Catalysed by choline/ethanolamine phosphotransferase: bbc.
* beta-D-Fructose 2,6-bisphosphate <=> beta-D-Fructose 6-phosphate. beta-D-Fructose 2,6-bisphosphate + H2O <=> beta-D-Fructose 6-phosphate + Orthophosphate (R02731, EC 3.1.3.46). Catalysed by 6-phosphofructo-2-kinase / fructose-2,6-biphosphatase 3: 108000183.
* beta-D-Fructose 6-phosphate <=> alpha-D-Glucose 6-phosphate. alpha-D-Glucose 6-phosphate <=> beta-D-Fructose 6-phosphate (R02740, EC 5.3.1.9). Catalysed by glucose-6-phosphate isomerase: Pgi.
* 2-Deoxy-D-ribose 1-phosphate <=> 2-Deoxy-D-ribose 5-phosphate (R02749, EC 5.4.2.7). Catalysed by phosphoglucomutase / phosphopentomutase: Pgm2a.
* 2-Deoxy-D-ribose 5-phosphate <=> D-Glyceraldehyde 3-phosphate. 2-Deoxy-D-ribose 5-phosphate <=> D-Glyceraldehyde 3-phosphate + Acetaldehyde (R01066, EC 4.1.2.4). Catalysed by deoxyribose-phosphate aldolase: Dera (107999557).
* 2-Deoxy-D-ribose 5-phosphate <=> Deoxyribose. 2-Deoxy-D-ribose 5-phosphate + ADP <=> Deoxyribose + ATP (R02750, EC 2.7.1.15). Catalysed by ribokinase: 107992429.
* P1,P4-Bis(5'-xanthosyl) tetraphosphate <=> XTP. P1,P4-Bis(5'-xanthosyl) tetraphosphate + H2O <=> XTP + Xanthosine 5'-phosphate (R02805, EC 3.6.1.17). Catalysed by bis(5'-nucleosidyl)-tetraphosphatase: Apf.
* XTP <=> Xanthosine 5'-phosphate. XTP + H2O <=> Xanthosine 5'-phosphate + Diphosphate (R02720, EC 3.6.1.66). Catalysed by XTP/dITP diphosphohydrolase: 107998791.
* 5-Hydroxyindoleacetaldehyde <=> Serotonin. Serotonin + H2O + Oxygen <=> 5-Hydroxyindoleacetaldehyde + Ammonia + Hydrogen peroxide (R02908, EC 1.4.3.4). Catalysed by monoamine oxidase: 107999746.
* Pantetheine <=> Pantetheine 4'-phosphate. ATP + Pantetheine <=> ADP + Pantetheine 4'-phosphate (R02971, EC 2.7.1.33). Catalysed by type II pantothenate kinase: fbl.
* 5(S)-HPETE <=> 5(S)-HETE. 2 Glutathione + 5(S)-HPETE <=> Glutathione disulfide + 5(S)-HETE + H2O (R07034, EC 1.11.1.12). Catalysed by phospholipid-hydroperoxide glutathione peroxidase: 107994450.
* 3-Mercaptolactate <=> Mercaptopyruvate. 3-Mercaptolactate + NAD+ <=> Mercaptopyruvate + NADH + H+ (R03104, EC 1.1.1.27). Catalysed by L-lactate dehydrogenase: 107999801, 107999802, 108001530, 108001541, 108001542, 108001543.
* 4-Trimethylammoniobutanal <=> 4-Trimethylammoniobutanoate. 4-Trimethylammoniobutanal + NAD+ + H2O <=> 4-Trimethylammoniobutanoate + NADH + H+ (R03283, EC 1.2.1.3). Catalysed by aldehyde dehydrogenase (NAD+): Aldh, 108000434; aldehyde dehydrogenase family 7 member A1: Aldh7A1.
* Pseudouridine <=> Pseudouridine 5'-phosphate. ATP + Pseudouridine <=> ADP + Pseudouridine 5'-phosphate (R03315, EC 2.7.1.83). Catalysed by pseudouridylate synthase / pseudouridine kinase: 107993093.
* Protein lysine <=> Procollagen 5-hydroxy-L-lysine. Protein lysine + 2-Oxoglutarate + Oxygen <=> Procollagen 5-hydroxy-L-lysine + Succinate + CO2 (R03376, EC 1.14.11.4). Catalysed by procollagen-lysine,2-oxoglutarate 5-dioxygenase, invertebrate: Plod (107996437).
* Procollagen 5-hydroxy-L-lysine <=> 5-(D-Galactosyloxy)-L-lysine-procollagen. UDP-alpha-D-galactose + Procollagen 5-hydroxy-L-lysine <=> UDP + 5-(D-Galactosyloxy)-L-lysine-procollagen (R03380, EC 2.4.1.50). Catalysed by collagen beta-1,O-galactosyltransferase: 107997416.
* L-Hydroxylysine <=> 5-Phosphooxy-L-lysine. GTP + L-Hydroxylysine <=> GDP + 5-Phosphooxy-L-lysine (R03378, EC 2.7.1.81). Catalysed by hydroxylysine kinase: 107994301.
* 1-(1-Alkenyl)-sn-glycero-3-phosphoethanolamine <=> sn-Glycero-3-phosphoethanolamine. 1-(1-Alkenyl)-sn-glycero-3-phosphoethanolamine + H2O <=> Aldehyde + sn-Glycero-3-phosphoethanolamine (R03415, EC 3.3.2.2). Catalysed by alkenylglycerophosphocholine hydrolase: 107992617.
* 1D-myo-Inositol 3,4,5,6-tetrakisphosphate <=> 1D-myo-Inositol 1,3,4,5,6-pentakisphosphate. ATP + 1D-myo-Inositol 3,4,5,6-tetrakisphosphate <=> ADP + 1D-myo-Inositol 1,3,4,5,6-pentakisphosphate (R03479, EC 2.7.1.134). Catalysed by inositol-1,3,4-trisphosphate 5/6-kinase / inositol-tetrakisphosphate 1-kinase: 107994503.
* Phylloquinone <=> Vitamin K1 epoxide. Phylloquinone + Oxidized dithiothreitol + H2O <=> Vitamin K1 epoxide + Dithiothreitol (R03511, EC 1.17.4.4). Catalysed by vitamin-K-epoxide reductase (warfarin-sensitive): 107995061.
* Vitamin K1 epoxide <=> Phylloquinol. Gla protein + Vitamin K1 epoxide + H2O <=> Gla protein precursor + Phylloquinol + CO2 + Oxygen (R05144, EC 4.1.1.90). Catalysed by vitamin K-dependent gamma-carboxylase: GC (108003849).
* 2-Hydroxyglutarate <=> 2-Oxoglutarate. 2-Hydroxyglutarate + FAD <=> 2-Oxoglutarate + FADH2 (R03534, EC 1.1.99.2). Catalysed by 2-hydroxyglutarate dehydrogenase: L2HGDH (108002286).
* Carbamate <=> Carbamoyl phosphate. ATP + Carbamate <=> ADP + Carbamoyl phosphate (R01395, EC 6.3.5.5). Catalysed by carbamoyl-phosphate synthase / aspartate carbamoyltransferase / dihydroorotase: rudimentary.
* Hydrogen selenide <=> Selenophosphoric acid. ATP + Hydrogen selenide + H2O <=> AMP + Selenophosphoric acid + Orthophosphate (R03595, EC 2.7.9.3). Catalysed by selenide, water dikinase: Sps1 (107995812).
* Selenophosphoric acid <=> L-Selenocysteinyl-tRNA(Sec). O-Phosphoseryl-tRNA(Sec) + Selenophosphoric acid + H2O <=> L-Selenocysteinyl-tRNA(Sec) + 2 Orthophosphate (R08224, EC 2.9.1.2). Catalysed by O-phospho-L-seryl-tRNASec:L-selenocysteinyl-tRNA synthase: GCS1 (107997996).
* Linoleate <=> Phosphatidylcholine. Phosphatidylcholine + H2O <=> 1-Acyl-sn-glycero-3-phosphocholine + Linoleate (R07064, EC 3.1.1.4). Catalysed by secretory phospholipase A2: 107994340, GXIVsPLA2, 107995275, Pla2, 107999396, 108002478; calcium-independent phospholipase A2: iPLA2-VIA.
* Glutaminyl-tRNA <=> L-Glutamine. ATP + L-Glutamine + tRNA(Gln) <=> AMP + Diphosphate + Glutaminyl-tRNA (R03652, EC 6.1.1.18). Catalysed by glutaminyl-tRNA synthetase: GlnRS (108003314).
* 5,6-Dihydroxyindole <=> Indole-5,6-quinone. 2 5,6-Dihydroxyindole + Oxygen <=> 2 Indole-5,6-quinone + 2 H2O (R04884, EC 1.14.18.1). Catalysed by tyrosinase: PPO.
* 2-Dehydro-3-deoxy-L-fuconate <=> L-Fuconate. L-Fuconate <=> 2-Dehydro-3-deoxy-L-fuconate + H2O (R03688, EC 4.2.1.68). Catalysed by L-fuconate dehydratase: 107997493.
* Aminoacetone <=> Methylglyoxal. Aminoacetone + H2O + Oxygen <=> Methylglyoxal + Ammonia + Hydrogen peroxide (R02529, EC 1.4.3.4). Catalysed by monoamine oxidase: 107999746.
* Tryparedoxin <=> Tryparedoxin disulfide. 2'-Deoxyribonucleoside diphosphate + Tryparedoxin disulfide + H2O <=> Ribonucleoside diphosphate + Tryparedoxin (R08363, EC 1.17.4.1). Catalysed by ribonucleoside-diphosphate reductase subunit M1: RnrL; ribonucleoside-diphosphate reductase subunit M2: RnrS.
* Protein lysine <=> Protein N6-methyl-L-lysine. Protein lysine + S-Adenosyl-L-methionine <=> Protein N6-methyl-L-lysine + S-Adenosyl-L-homocysteine (R03875, EC 2.1.1.354, 2.1.1.355, 2.1.1.357, 2.1.1.359, 2.1.1.360, 2.1.1.361, 2.1.1.367). Catalysed by [histone H3]-lysine9 N-methyltransferase (ecotropic virus integration site 1 protein): 107998058; [histone H3]-lysine4 N-trimethyltransferase ASH1L: ash1 (107999896); [histone H3]-lysine4 N-trimethyltransferase MLL1: trx (107996370); [histone H3]-lysine4 N-trimethyltransferase MLL3: 108003732; [histone H3]-lysine4 N-trimethyltransferase MLL5: upSET (107996373); [histone H3]-lysine9 N-trimethyltransferase SUV39H: 108000481; [histone H3]-lysine9 N-trimethyltransferase EHMT: G9a (107997136); [histone H3]-lysine4 N-trimethyltransferase SETD1: Set1 (107992844); [histone H3]-lysine36 N-trimethyltransferase: Set2 (108000008); [histone H3]-lysine36 N-dimethyltransferase NSD2: NSD (107992493); [histone H3]-lysine4/36 N-trimethyltransferase SMYD: Smyd3 (107997120); [histone H3]-lysine79 N-trimethyltransferase: gpp (107996589); [histone H4]-lysine20 N-methyltransferase SETD8: Set8 (107997274); [histone H3]-lysine36 N-dimethyltransferase SETMAR: 107993903.
